AGORA2 Salmonella enterica subsp enterica serovar Agona str 45 E 09: Tetrahydrobiopterin metabolism
Organism: Salmonella enterica subsp enterica serovar Agona str 45 E 09
4 reactions and 3 genes.

1. 6, 7-Dihydropteridine Reductase (DHPR), EC 1.5.1.34
   6,7-dihydrobiopterin + H+ + NADH -> NAD+ + 5,6,7,8-tetrahydrobiopterin  (cytosol)
   Genes: SA45_RS13045

2. GTP Cyclohydrolase I (GTPCI), EC 3.5.4.16
   GTP + H2O -> 7,8-dihydroneopterin 3-triphosphate(4-) + Formate + H+  (cytosol)
   Genes: 1265653.3.3208_1.peg

3. 6-Pyruvoyltetrahydropterin Synthase (PTHPS), EC 4.2.3.12
   7,8-dihydroneopterin 3-triphosphate(4-) -> 6-pyruvoyl-5,6,7,8-tetrahydropterin + triphosphate(5-)  (cytosol)
   Genes: WP_071678300.1

4. NADPH:6, 7-Dihydropteridine Oxidoreductase Ec:1.5.1.34 (r0398)
   6,7-dihydrobiopterin + H+ + NADPH -> NADP+ + 5,6,7,8-tetrahydrobiopterin  (cytosol)
   Genes: SA45_RS13045

Genes: SA45_RS13045, 1265653.3.3208_1.peg, WP_071678300.1